Thiamine metabolism in Escherichia coli BCE032 MS 12
Subsystem of AGORA2 Escherichia coli BCE032 MS 12, a genome-scale metabolic model of Escherichia coli BCE032 MS 12, version 2.01. It holds 15 reactions and 23 genes.

reaction | equation | compartment | EC | gene rule | PMID
4-amino-5-hydroxymethyl-2-methylpyrimidine synthetase | 5-amino-1-(5-phospho-D-ribosyl)imidazole + Water => 4-Amino-5-hydroxymethyl-2-methylpyrimidine + glycolaldehyde + 0.5 O2 + hydrogenphosphate | cytosol | - | ECBCE032MS12_RS21960 | -
hydroxymethylpyrimidine kinase (ATP) | 4-Amino-5-hydroxymethyl-2-methylpyrimidine + ATP => 4-Amino-2-methyl-5-phosphomethylpyrimidine + ADP + proton | cytosol | 2.7.1.49 | ECBCE032MS12_RS11460 | -
phosphomethylpyrimidine kinase | 4-Amino-2-methyl-5-phosphomethylpyrimidine + ATP => 2-Methyl-4-amino-5-hydroxymethylpyrimidine diphosphate + ADP | cytosol | 2.7.4.7 | 1116117.3.2265_18.peg | -
thiamine-phosphate diphosphorylase | 2-Methyl-4-amino-5-hydroxymethylpyrimidine diphosphate + 4-Methyl-5-(2-phosphoethyl)-thiazole + proton => Diphosphate + Thiamin monophosphate | cytosol | 2.5.1.3 | ECBCE032MS12_RS21955 | -
Thiamin Phosphatase | Water + Thiamin monophosphate => hydrogenphosphate + Thiamin | cytosol | 3.1.3.1, 3.1.3.100, 3.1.3.2 | WP_001299673.1 | -
thiamine kinase | ATP + Thiamin => ADP + proton + Thiamin monophosphate | cytosol | 2.7.1.89 | WP_001116592.1 or ECBCE032MS12_RS05925 | -
thiamine-phosphate kinase | ATP + Thiamin monophosphate => ADP + Thiamine diphosphate | cytosol | 2.7.4.16 | WP_000742107.1 or ECBCE032MS12_RS02245 | -
Thiamine-phosphate diphosphorylase | 2-Methyl-4-amino-5-hydroxymethylpyrimidine diphosphate + 4-Methyl-5-[2-(phosphonooxy)ethyl]-1,3-thiazole-2-carboxylate + 2 proton <=> Carbon dioxide + Diphosphate + Thiamin monophosphate | cytosol | - | 1116117.3.4383_5.peg | -
thiaminase | Water + Thiamin => 4-Amino-5-hydroxymethyl-2-methylpyrimidine + 4-Methyl-5-(2-hydroxyethyl)-thiazole + proton | cytosol | 3.5.99.2 | WP_001237072.1 or WP_000766900.1 or ECBCE032MS12_RS03425 | -
hydroxyethylthiazole kinase | 4-Methyl-5-(2-hydroxyethyl)-thiazole + ATP => 4-Methyl-5-(2-phosphoethyl)-thiazole + ADP + proton | cytosol | 2.7.1.50 | ECBCE032MS12_RS11465 or WP_001195568.1 | -
4-amino-2-methyl-5-phosphomethylpyrimidine synthetase | 5-amino-1-(5-phospho-D-ribosyl)imidazole + Water + Nicotinamide adenine dinucleotide => 4-Amino-2-methyl-5-phosphomethylpyrimidine + 2 Formate + 3 proton + Nicotinamide adenine dinucleotide - reduced | cytosol | - | - | -
4-amino-2-methyl-5-phosphomethylpyrimidine synthetase | 5-amino-1-(5-phospho-D-ribosyl)imidazole + S-Adenosyl-L-methionine => 4-Amino-2-methyl-5-phosphomethylpyrimidine + carbon monoxide + 5-Deoxyadenosine + Formate + 2 proton + L-methionine | cytosol | - | 1116117.3.4384_16.peg | -
tRNA uracil 4-sulfurtransferase | Adenylyl-[ThiS protein] + S-sulfanylcysteine-[IscS protein] + Nicotinamide adenine dinucleotide phosphate - reduced <=> AMP + HS-[IscS protein] + Nicotinamide adenine dinucleotide phosphate + Thiocarboxy-[ThiS protein] | cytosol | - | 1116117.3.453_15.peg | -
Thiazole synthase | 1-deoxy-D-xylulose 5-phosphate + Iminoglycine + Thiocarboxy-[ThiS protein] <=> 2-[(2R,5Z)-2-Carboxy-4-methylthiazol-5(2H)-ylidene]ethyl phosphate + 2 Water + proton + [ThiS protein] | cytosol | - | 1116117.3.4380.peg | -
thiazole phosphate synthesis | ATP + L-cysteine + 1-deoxy-D-xylulose 5-phosphate + L-tyrosine => 4-Hydroxy-benzyl alcohol + 4-Methyl-5-(2-phosphoethyl)-thiazole + L-alanine + AMP + Carbon dioxide + Water + proton + Diphosphate | cytosol | - | unknown gene and WP_000577988.1 and ECBCE032MS12_RS21950 and unknown gene and (WP_001166232.1 or ECBCE032MS12_RS21945) and ECBCE032MS12_RS21940 | -

Genes: ECBCE032MS12_RS21960, 1116117.3.4384_16.peg, 1116117.3.4380.peg, ECBCE032MS12_RS11465, WP_001195568.1, ECBCE032MS12_RS11460, 1116117.3.2265_18.peg, 1116117.3.453_15.peg, WP_001299673.1, WP_000577988.1, ECBCE032MS12_RS21950, WP_001166232.1, ECBCE032MS12_RS21945, ECBCE032MS12_RS21940, WP_001116592.1, ECBCE032MS12_RS05925, WP_001237072.1, WP_000766900.1, ECBCE032MS12_RS03425, WP_000742107.1, ECBCE032MS12_RS02245, ECBCE032MS12_RS21955, 1116117.3.4383_5.peg